The Consensus Genome-Scale Metabolic Model of Yeast (SysBioChalmers/MESBcourse): Transport (part 2 of 9)
Organism: Saccharomyces cerevisiae S288C
1451 reactions and 285 genes.
The model file names no subsystems; reactions are grouped by the subsystem or pathway that their identifiers have in BiGG, VMH, KEGG or MetaCyc, so a group may be only a fragment of its pathway.

162. isoamyl acetate transport (r_1180)
   isoamyl acetate [cytoplasm] -> isoamyl acetate [extracellular]

163. isobutyl acetate transport (r_1181)
   isobutyl acetate [cytoplasm] -> isobutyl acetate [extracellular]

164. isopentenyl diphosphate transport (r_1182)
   isopentenyl diphosphate [cytoplasm] <-> isopentenyl diphosphate [mitochondrion]

165. L-alanine transport (r_1183)
   H+ [extracellular] + L-alanine [extracellular] <-> H+ [cytoplasm] + L-alanine [cytoplasm]
   Genes: BAP2 [YBR068C] or AGP1 [YCL025C] or BAP3 [YDR046C] or GAP1 [YKR039W] or TAT2 [YOL020W] or PUT4 [YOR348C] or DIP5 [YPL265W]

166. L-alanine transport in via proton symport (r_4482)
   H+ [cytoplasm] + L-alanine [cytoplasm] <-> H+ [vacuole] + L-alanine [vacuole]
   Note: added after the Biolog update (PR #149); rhea:29443;L-alanine_N Source

167. L-arganine transport (r_1184)
   H+ [extracellular] + L-arginine [extracellular] <-> H+ [cytoplasm] + L-arginine [cytoplasm]
   Genes: CAN1 [YEL063C] or GAP1 [YKR039W] or ALP1 [YNL270C]

168. L-arganine transport (r_1185)
   H+ [vacuole] + L-arginine [cytoplasm] -> H+ [cytoplasm] + L-arginine [vacuole]
   Genes: YPQ1 [YOL092W] or VBA2 [YBR293W]

169. Probable vacuolar amino acid transporter YPQ3 (PQ-loop repeat-containing protein 3) (Protein RTC2) (Restriction of telomere capping protein 2) (r_4161)
   L-arginine [vacuole] <-> L-arginine [cytoplasm]
   Genes: RTC2 [YBR147W] or YPQ2 [YDR352W]
   Note: added after new annotation (PR #142)

170. arginine transport (r_1657)
   H+ [cytoplasm] + L-arginine [cytoplasm] -> H+ [mitochondrion] + L-arginine [mitochondrion]
   Genes: RTC2 [YBR147W]

171. L-asparagine transport (r_1186)
   H+ [extracellular] + L-asparagine [extracellular] <-> H+ [cytoplasm] + L-asparagine [cytoplasm]
   Genes: AGP1 [YCL025C] or GNP1 [YDR508C] or GAP1 [YKR039W] or DIP5 [YPL265W]

172. L-asparagine transport (r_1187)
   H+ [vacuole] + L-asparagine [cytoplasm] -> H+ [cytoplasm] + L-asparagine [vacuole]
   Genes: AVT1 [YJR001W]

173. L-aspartate transport (r_1188)
   H+ [vacuole] + L-asparagine [vacuole] -> H+ [cytoplasm] + L-asparagine [cytoplasm]
   Genes: AVT3 [YKL146W] or AVT4 [YNL101W]

174. asparagine transport (r_1658)
   L-asparagine [cytoplasm] -> L-asparagine [mitochondrion]
   Genes: GNP1 [YDR508C]

175. L-aspartate transport (r_1189)
   H+ [vacuole] + L-aspartate [vacuole] -> H+ [cytoplasm] + L-aspartate [cytoplasm]
   Genes: AVT6 [YER119C]

176. L-aspartate transport (r_1190)
   H+ [extracellular] + L-aspartate [extracellular] <-> H+ [cytoplasm] + L-aspartate [cytoplasm]
   Genes: AGP3 [YFL055W] or GAP1 [YKR039W] or DIP5 [YPL265W]

177. aspartate-glutamate transporter (r_1659)
   L-aspartate [cytoplasm] + L-glutamate [peroxisome] <-> L-aspartate [peroxisome] + L-glutamate [cytoplasm]

178. aspartate-glutamate transporter (r_1118)
   L-aspartate [mitochondrion] + L-glutamate [cytoplasm] -> L-aspartate [cytoplasm] + L-glutamate [mitochondrion]
   Genes: AGC1 [YPR021C]

179. L-glutamate transport (r_1194)
   L-glutamate [cytoplasm] -> L-glutamate [mitochondrion]
   Genes: AGC1 [YPR021C]

180. L-glutamate transport (r_1196)
   H+ [extracellular] + L-glutamate [extracellular] <-> H+ [cytoplasm] + L-glutamate [cytoplasm]
   Genes: AGP1 [YCL025C] or AGP3 [YFL055W] or GAP1 [YKR039W] or DIP5 [YPL265W]

181. L-glutamate transport (r_1890)
   L-glutamate [cytoplasm] <-> L-glutamate [nucleus]

182. L-carnitine transport (r_1191)
   (R)-carnitine [extracellular] <-> (R)-carnitine [cytoplasm]
   Genes: AGP2 [YBR132C]

183. carnitine transport (r_1673)
   (R)-carnitine [cytoplasm] -> (R)-carnitine [peroxisome]

184. carnitine-acetylcarnitine carrier (r_1674)
   (R)-carnitine [cytoplasm] + O-acetylcarnitine [peroxisome] -> (R)-carnitine [peroxisome] + O-acetylcarnitine [cytoplasm]

185. carnithine-acetylcarnithine carrier (r_1120)
   (R)-carnitine [mitochondrion] + O-acetylcarnitine [cytoplasm] -> (R)-carnitine [cytoplasm] + O-acetylcarnitine [mitochondrion]
   Genes: CRC1 [YOR100C]

186. O-acetylcarnintine transport into mitochondria (r_1976)
   O-acetylcarnitine [cytoplasm] -> O-acetylcarnitine [mitochondrion]
   Genes: CRC1 [YOR100C]

187. L-cystine transport (r_1192)
   H+ [extracellular] + L-cysteine [extracellular] <-> H+ [cytoplasm] + L-cysteine [cytoplasm]
   Genes: BAP2 [YBR068C] or TAT1 [YBR069C] or AGP1 [YCL025C] or BAP3 [YDR046C] or GNP1 [YDR508C] or GAP1 [YKR039W] or TAT2 [YOL020W]

188. L-cystine transport (r_1193)
   H+ [vacuole] + L-cystine [vacuole] -> H+ [cytoplasm] + L-cystine [cytoplasm]
   Genes: ERS1 [YCR075C]

189. L-glutamate transport (r_1195)
   H+ [vacuole] + L-glutamate [vacuole] -> H+ [cytoplasm] + L-glutamate [cytoplasm]
   Genes: AVT6 [YER119C]

190. L-glutamine transport (r_1199)
   H+ [extracellular] + L-glutamine [extracellular] <-> H+ [cytoplasm] + L-glutamine [cytoplasm]
   Genes: AGP1 [YCL025C] or GNP1 [YDR508C] or GAP1 [YKR039W] or DIP5 [YPL265W]

191. L-glutamine transport (r_1197)
   H+ [vacuole] + L-glutamine [cytoplasm] -> H+ [cytoplasm] + L-glutamine [vacuole]
   Genes: AVT1 [YJR001W]

192. L-glutamine transport (r_1198)
   H+ [vacuole] + L-glutamine [vacuole] -> H+ [cytoplasm] + L-glutamine [cytoplasm]
   Genes: AVT3 [YKL146W] or AVT4 [YNL101W]

193. L-glutamine transport (r_1892)
   L-glutamine [cytoplasm] <-> L-glutamine [nucleus]

194. L-glutamine transport (r_4615)
   L-glutamine [cytoplasm] <-> L-glutamine [mitochondrion]
   Note: added after Gapfilling (PR #185); seed:rxn08625; unknown transporter

195. L-histidine transport (r_1201)
   H+ [extracellular] + L-histidine [extracellular] <-> H+ [cytoplasm] + L-histidine [cytoplasm]
   Genes: TAT1 [YBR069C] or HIP1 [YGR191W] or GAP1 [YKR039W]

196. L-histidine transport, vacuolar (r_1200)
   H+ [vacuole] + L-histidine [cytoplasm] -> H+ [cytoplasm] + L-histidine [vacuole]
   Genes: YPQ1 [YOL092W] or VBA2 [YBR293W] or VBA3 [YCL069W] or VBA1 [YMR088C]

197. Probable vacuolar amino acid transporter YPQ3 (PQ-loop repeat-containing protein 3) (Protein RTC2) (Restriction of telomere capping protein 2) (r_4162)
   L-histidine [vacuole] <-> L-histidine [cytoplasm]
   Genes: RTC2 [YBR147W] or YPQ2 [YDR352W]
   Note: added after new annotation (PR #142)

198. L-histidine transport, mitochondrial (r_1837)
   L-histidine [cytoplasm] -> L-histidine [mitochondrion]
   Genes: RTC2 [YBR147W]

199. L-isoleucine transport (r_1205)
   H+ [extracellular] + L-isoleucine [extracellular] <-> H+ [cytoplasm] + L-isoleucine [cytoplasm]
   Genes: BAP2 [YBR068C] or TAT1 [YBR069C] or AGP1 [YCL025C] or BAP3 [YDR046C] or GAP1 [YKR039W]

200. L-isoleucine transport (r_1202)
   L-isoleucine [vacuole] <-> L-isoleucine [cytoplasm]
   Genes: ATG22 [YCL038C]

201. L-isoleucine transport (r_1203)
   H+ [vacuole] + L-isoleucine [cytoplasm] -> H+ [cytoplasm] + L-isoleucine [vacuole]
   Genes: AVT1 [YJR001W]

202. L-isoleucine transport (r_1204)
   H+ [vacuole] + L-isoleucine [vacuole] -> H+ [cytoplasm] + L-isoleucine [cytoplasm]
   Genes: AVT3 [YKL146W] or AVT4 [YNL101W]

203. L-lactate transport (r_1207)
   (S)-lactate [extracellular] + H+ [extracellular] -> (S)-lactate [cytoplasm] + H+ [cytoplasm]
   Genes: JEN1 [YKL217W]

204. L-lactate transport (r_1206)
   (S)-lactate [cytoplasm] <-> (S)-lactate [mitochondrion]
   Genes: JEN1 [YKL217W]

205. L-leucine transport (r_1211)
   H+ [extracellular] + L-leucine [extracellular] <-> H+ [cytoplasm] + L-leucine [cytoplasm]
   Genes: BAP2 [YBR068C] or TAT1 [YBR069C] or AGP1 [YCL025C] or BAP3 [YDR046C] or GNP1 [YDR508C] or GAP1 [YKR039W]

206. L-leucine transport, vacuoluar (r_1208)
   L-leucine [vacuole] <-> L-leucine [cytoplasm]
   Genes: ATG22 [YCL038C]

207. L-leucine transport, vacuoluar (r_1209)
   H+ [vacuole] + L-leucine [cytoplasm] -> H+ [cytoplasm] + L-leucine [vacuole]
   Genes: AVT1 [YJR001W]

208. L-leucine transport, vacuoluar (r_1210)
   H+ [vacuole] + L-leucine [vacuole] -> H+ [cytoplasm] + L-leucine [cytoplasm]
   Genes: AVT3 [YKL146W] or AVT4 [YNL101W]

209. L-lysine transport (r_1213)
   H+ [extracellular] + L-lysine [extracellular] <-> H+ [cytoplasm] + L-lysine [cytoplasm]
   Genes: GAP1 [YKR039W] or LYP1 [YNL268W]

210. L-lysine transport (r_1212)
   H+ [vacuole] + L-lysine [cytoplasm] -> H+ [cytoplasm] + L-lysine [vacuole]
   Genes: YPQ1 [YOL092W] or VBA2 [YBR293W] or VBA3 [YCL069W] or VBA1 [YMR088C]

211. Probable vacuolar amino acid transporter YPQ3 (PQ-loop repeat-containing protein 3) (Protein RTC2) (Restriction of telomere capping protein 2) (r_4163)
   L-lysine [vacuole] <-> L-lysine [cytoplasm]
   Genes: RTC2 [YBR147W] or YPQ2 [YDR352W]
   Note: added after new annotation (PR #142)

212. lysine transport (r_1919)
   L-lysine [cytoplasm] -> L-lysine [mitochondrion]
   Genes: RTC2 [YBR147W]

213. L-methionine transport (r_1214)
   H+ [extracellular] + L-methionine [extracellular] <-> H+ [cytoplasm] + L-methionine [cytoplasm]
   Genes: BAP2 [YBR068C] or AGP1 [YCL025C] or BAP3 [YDR046C] or GNP1 [YDR508C] or MUP1 [YGR055W] or MUP3 [YHL036W] or GAP1 [YKR039W]

214. L-methionine transport, vacuoluar (r_4440)
   L-methionine [cytoplasm] <-> L-methionine [vacuole]
   Note: added after the Biolog update (PR #149); L-methionine_N Source

215. L-phenylalanine transport (r_1215)
   H+ [extracellular] + L-phenylalanine [extracellular] <-> H+ [cytoplasm] + L-phenylalanine [cytoplasm]
   Genes: BAP2 [YBR068C] or AGP1 [YCL025C] or BAP3 [YDR046C] or GAP1 [YKR039W] or TAT2 [YOL020W]

216. phenylalanine transport (r_2004)
   L-phenylalanine [cytoplasm] -> L-phenylalanine [mitochondrion]

217. L-proline transport (r_1216)
   H+ [extracellular] + L-proline [extracellular] <-> H+ [cytoplasm] + L-proline [cytoplasm]
   Genes: GAP1 [YKR039W] or PUT4 [YOR348C]

218. L-proline transport (r_1905)
   L-proline [cytoplasm] <-> L-proline [mitochondrion]

219. L-serine transport (r_1217)
   H+ [extracellular] + L-serine [extracellular] <-> H+ [cytoplasm] + L-serine [cytoplasm]
   Genes: AGP1 [YCL025C] or GNP1 [YDR508C] or AGP3 [YFL055W] or GAP1 [YKR039W] or DIP5 [YPL265W] or TMS1 [YDR105C]

220. L-serine transport (r_1907)
   L-serine [cytoplasm] <-> L-serine [endoplasmic reticulum]
   Genes: GAP1 [YKR039W]

221. serine transport (r_2045)
   L-serine [cytoplasm] <-> L-serine [mitochondrion]
   Genes: GNP1 [YDR508C]

222. L-serine transport, cytoplasm-ER membrane (r_3545)
   L-serine [cytoplasm] <-> L-serine [endoplasmic reticulum membrane]
   Genes: GAP1 [YKR039W]

223. L-threonine transport (r_1218)
   H+ [extracellular] + L-threonine [extracellular] <-> H+ [cytoplasm] + L-threonine [cytoplasm]
   Genes: TAT1 [YBR069C] or AGP1 [YCL025C] or BAP3 [YDR046C] or GNP1 [YDR508C] or GAP1 [YKR039W]

224. threonine transport (r_2072)
   L-threonine [cytoplasm] -> L-threonine [mitochondrion]
   Genes: GNP1 [YDR508C]

225. L-threonine transport, vacuoluar (r_4441)
   L-threonine [cytoplasm] <-> L-threonine [vacuole]
   Note: added after the Biolog update (PR #149); L-threonine_N Source

226. L-tryptophan transport (r_1219)
   H+ [extracellular] + L-tryptophan [extracellular] <-> H+ [cytoplasm] + L-tryptophan [cytoplasm]
   Genes: BAP2 [YBR068C] or TAT1 [YBR069C] or BAP3 [YDR046C] or GAP1 [YKR039W] or TAT2 [YOL020W]

227. tryptophan transport (r_2082)
   L-tryptophan [cytoplasm] -> L-tryptophan [mitochondrion]

228. L-tyrosine transport (r_1223)
   H+ [extracellular] + L-tyrosine [extracellular] <-> H+ [cytoplasm] + L-tyrosine [cytoplasm]
   Genes: BAP2 [YBR068C] or TAT1 [YBR069C] or AGP1 [YCL025C] or BAP3 [YDR046C] or GAP1 [YKR039W] or TAT2 [YOL020W]

229. L-tyrosine transport (r_1220)
   L-tyrosine [vacuole] <-> L-tyrosine [cytoplasm]
   Genes: ATG22 [YCL038C]

230. L-tyrosine transport (r_1221)
   H+ [vacuole] + L-tyrosine [cytoplasm] -> H+ [cytoplasm] + L-tyrosine [vacuole]
   Genes: VBA2 [YBR293W] or AVT1 [YJR001W]

231. L-tyrosine transport (r_1222)
   H+ [vacuole] + L-tyrosine [vacuole] -> H+ [cytoplasm] + L-tyrosine [cytoplasm]
   Genes: AVT3 [YKL146W] or AVT4 [YNL101W]

232. tyrosine transport (r_2086)
   L-tyrosine [cytoplasm] -> L-tyrosine [mitochondrion]

233. tyrosine transport (r_2087)
   L-tyrosine [cytoplasm] <-> L-tyrosine [peroxisome]

234. L-valine transport (r_1224)
   H+ [extracellular] + L-valine [extracellular] <-> H+ [cytoplasm] + L-valine [cytoplasm]
   Genes: BAP2 [YBR068C] or TAT1 [YBR069C] or AGP1 [YCL025C] or BAP3 [YDR046C] or GAP1 [YKR039W]

235. valine transport (r_2093)
   L-valine [cytoplasm] <-> L-valine [mitochondrion]

236. lanosterol transport (r_1225)
   lanosterol [extracellular] <-> lanosterol [cytoplasm]
   Genes: PDR11 [YIL013C] or AUS1 [YOR011W]

237. lanosterol transport, cytoplasm-ER membrane (r_3551)
   lanosterol [cytoplasm] <-> lanosterol [endoplasmic reticulum membrane]

238. lanosterol transport, ER membrane-lipid particle (r_3719)
   lanosterol [endoplasmic reticulum membrane] <-> lanosterol [lipid particle]

239. maltose transport (r_1227)
   H+ [extracellular] + maltose [extracellular] -> H+ [cytoplasm] + maltose [cytoplasm]
   Genes: MAL31 [YBR298C] or MPH2 [YDL247W] or MAL11 [YGR289C] or MPH3 [YJR160C]

240. N,N'-diformyldityrosine transport (r_1228)
   N,N'-diformyldityrosine [cytoplasm] -> N,N'-diformyldityrosine [extracellular]
   Genes: DTR1 [YBR180W]

241. NAD transport (r_1229)
   NAD [cytoplasm] -> NAD [mitochondrion]
   Genes: YEA6 [YEL006W] or YIA6 [YIL006W]

242. NAD transport (r_1230)
   dAMP [mitochondrion] + NAD [cytoplasm] -> dAMP [cytoplasm] + NAD [mitochondrion]
   Genes: YIA6 [YIL006W]

243. NAD transport (r_1231)
   AMP [mitochondrion] + NAD [cytoplasm] -> AMP [cytoplasm] + NAD [mitochondrion]
   Genes: YIA6 [YIL006W]

244. NAD transport (r_1232)
   dGMP [mitochondrion] + NAD [cytoplasm] -> dGMP [cytoplasm] + NAD [mitochondrion]
   Genes: YIA6 [YIL006W]

245. nicotinate transport (r_1235)
   nicotinate [extracellular] <-> nicotinate [cytoplasm]
   Genes: TNA1 [YGR260W]

246. nicotinate transport (r_4605)
   H+ [cytoplasm] + nicotinate [cytoplasm] <-> H+ [mitochondrion] + nicotinate [mitochondrion]
   Note: added after Gapfilling (PR #185); seed:rxn12806; unknown transporter

247. ornithine transport (r_1237)
   H+ [cytoplasm] + ornithine [mitochondrion] -> H+ [mitochondrion] + ornithine [cytoplasm]
   Genes: ORT1 [YOR130C]

248. orntithine transport (r_1238)
   H+ [extracellular] + ornithine [extracellular] <-> H+ [cytoplasm] + ornithine [cytoplasm]
   Genes: CAN1 [YEL063C] or GAP1 [YKR039W]

249. oxaloacetate transport (r_1239)
   H+ [cytoplasm] + oxaloacetate [cytoplasm] -> H+ [mitochondrion] + oxaloacetate [mitochondrion]
   Genes: OAC1 [YKL120W]

250. pantothenate transport (r_1241)
   (R)-pantothenate [extracellular] + H+ [extracellular] <-> (R)-pantothenate [cytoplasm] + H+ [cytoplasm]
   Genes: FEN2 [YCR028C]

251. pentaprenyl diphosphate transport (r_1242)
   pentaprenyl diphosphate [cytoplasm] <-> pentaprenyl diphosphate [mitochondrion]

252. phenethyl acetate transport (r_1243)
   phenethyl acetate [cytoplasm] -> phenethyl acetate [extracellular]

253. phosphate transport (r_1244)
   H+ [extracellular] + phosphate [extracellular] <-> H+ [cytoplasm] + phosphate [cytoplasm]
   Genes: PHO89 [YBR296C] or PHO87 [YCR037C] or PHO90 [YJL198W] or PHO84 [YML123C] or PHO91 [YNR013C]

254. phosphate transport (r_1245)
   H+ [cytoplasm] + phosphate [cytoplasm] -> H+ [mitochondrion] + phosphate [mitochondrion]
   Genes: PIC2 [YER053C] or MIR1 [YJR077C]

255. potassium transport (r_1249)
   H+ [extracellular] + potassium [extracellular] <-> H+ [cytoplasm] + potassium [cytoplasm]
   Genes: NHX1 [YDR456W] or TRK1 [YJL129C]

256. Vacuolar cation-chloride cotransporter 1 (Vacuolar homolog of CCC family protein 1) (r_4167), EC 3.6.3.7
   sodium [vacuole] + potassium [vacuole] + chloride [vacuole] <-> potassium [cytoplasm] + sodium [cytoplasm] + chloride [cytoplasm]
   Genes: VHC1 [YBR235W]
   Note: added after new annotation (PR #142)

257. Anion/proton exchange transporter GEF1 (CLC protein GEF1) (ClC-A) (ClC-Y1) (Voltage-gated chloride channel) [Cleaved into: GEF1 N-terminal; GEF1 C-terminal] (r_4263)
   chloride [Golgi] <-> chloride [cytoplasm]
   Genes: GEF1 [YJR040W]
   Note: added after new annotation (PR #142)

258. chloride transport (r_4588)
   chloride [extracellular] <-> chloride [cytoplasm]
   Genes: BOR1 [YNL275W]
   Note: added for BiomassUpdate (PR #174)

259. pyridoxine symport (r_1253)
   H+ [extracellular] + pyridoxine [extracellular] <-> H+ [cytoplasm] + pyridoxine [cytoplasm]
   Genes: TPN1 [YGL186C]

260. S-adenosyl-L-methionine transport (r_1255)
   H+ [extracellular] + S-adenosyl-L-methionine [extracellular] -> H+ [cytoplasm] + S-adenosyl-L-methionine [cytoplasm]
   Genes: SAM3 [YPL274W]

261. S-adenosyl-L-methionine transport (r_1256)
   S-adenosyl-L-methionine [cytoplasm] <-> S-adenosyl-L-methionine [mitochondrion]
   Genes: PET8 [YNL003C]

262. S-adenosyl-L-methionine transport, cytoplasm-ER membrane (r_3547)
   S-adenosyl-L-methionine [cytoplasm] <-> S-adenosyl-L-methionine [endoplasmic reticulum membrane]

263. S-adenosyl-L-methionine transport (r_4617)
   S-adenosyl-L-methionine [cytoplasm] <-> S-adenosyl-L-methionine [nucleus]
   Note: added after Gapfilling (PR #185); seed:rxn09784;unknown transporter

264. S-methylmethionine permease (r_1257)
   H+ [extracellular] + S-methyl-L-methionine [extracellular] -> H+ [cytoplasm] + S-methyl-L-methionine [cytoplasm]
   Genes: MMP1 [YLL061W]

265. sodium proton antiporter (r_1258)
   H+ [extracellular] + sodium [cytoplasm] <-> H+ [cytoplasm] + sodium [extracellular]
   Genes: NHX1 [YDR456W] or NHA1 [YLR138W]

266. spermine transport (r_1262)
   H+ [cytoplasm] + spermine [extracellular] <-> H+ [extracellular] + spermine [cytoplasm]
   Genes: TPO2 [YGR138C] or TPO1 [YLL028W] or TPO4 [YOR273C] or TPO3 [YPR156C]

267. spermine transport (r_1263)
   H+ [vacuole] + spermine [cytoplasm] <-> H+ [cytoplasm] + spermine [vacuole]
   Genes: TPO2 [YGR138C] or TPO1 [YLL028W] or TPO4 [YOR273C] or TPO3 [YPR156C]

268. sulfate uniport (r_1266)
   sulphate [extracellular] -> sulphate [cytoplasm]
   Genes: SUL1 [YBR294W] or SUL2 [YLR092W]

269. Putative sulfate transporter YPR003C (r_4329)
   sulphate [cytoplasm] <-> sulphate [endoplasmic reticulum]
   Genes: YPR003C
   Note: added after new annotation (PR #142)

270. sulfite transport (r_1267)
   sulphite [cytoplasm] -> sulphite [extracellular]
   Genes: SSU1 [YPL092W]

271. taurine transport (r_1268)
   taurine [cytoplasm] <-> taurine [extracellular]

272. thiamine diphosphate transport (r_1269)
   TDP [cytoplasm] -> TDP [mitochondrion]
   Genes: TPC1 [YGR096W]

273. thiamine transport (r_1270)
   H+ [extracellular] + thiamine [extracellular] -> H+ [cytoplasm] + thiamine [cytoplasm]
   Genes: THI7 [YLR237W] or NRT1 [YOR071C] or THI72 [YOR192C]
   Note: MetaNetX ID curated (PR #220)

274. UDPgalactose transport (r_1271)
   UDP-D-galactose [cytoplasm] -> UDP-D-galactose [Golgi]
   Genes: HUT1 [YPL244C]

275. uracil transport (r_1272)
   H+ [extracellular] + uracil [extracellular] -> H+ [cytoplasm] + uracil [cytoplasm]
   Genes: FUR4 [YBR021W]

276. urea transport (r_1273)
   2 H+ [extracellular] + urea [extracellular] <-> 2 H+ [cytoplasm] + urea [cytoplasm]
   Genes: DUR3 [YHL016C]

277. uridine transport (r_1274)
   H+ [extracellular] + uridine [extracellular] -> H+ [cytoplasm] + uridine [cytoplasm]
   Genes: FUI1 [YBL042C]

278. UTP transport (r_1275)
   FMN [mitochondrion] + H+ [cytoplasm] + UMP [mitochondrion] + UTP [cytoplasm] -> FMN [cytoplasm] + H+ [mitochondrion] + UMP [cytoplasm] + UTP [mitochondrion]
   Genes: RIM2 [YBR192W]

279. UMP transport (r_2089)
   UMP [cytoplasm] <-> UMP [nucleus]

280. UMP transport (r_4454)
   UMP [extracellular] <-> UMP [cytoplasm]
   Note: added after the Biolog update (PR #149); rhea:27926;UMP_P Source

281. UMP transport (r_4611)
   UMP [cytoplasm] <-> UMP [Golgi]
   Note: added after Gapfilling (PR #185); rhea:27926; unknown transporter

282. UMP transport (r_4616)
   UMP [cytoplasm] <-> UMP [endoplasmic reticulum]
   Note: added after Gapfilling (PR #185); rhea:27926; unknown transporter

283. UTP/UMP antiport (r_1276)
   2 H+ [cytoplasm] + UMP [mitochondrion] + UTP [cytoplasm] -> 2 H+ [mitochondrion] + UMP [cytoplasm] + UTP [mitochondrion]
   Genes: RIM2 [YBR192W]

284. water diffusion (r_1277)
   H2O [extracellular] <-> H2O [cytoplasm]
   Genes: AQY2 [YLL052C] or AQY1 [YPR192W]

285. zymosterol transport (r_1278)
   zymosterol [extracellular] <-> zymosterol [cell envelope]
   Genes: PDR11 [YIL013C] or AUS1 [YOR011W]

286. zymosterol transport (r_2107)
   zymosterol [cell envelope] <-> zymosterol [cytoplasm]
   Genes: PDR11 [YIL013C] or AUS1 [YOR011W]

287. zymosterol transport, cytoplasm-ER membrane (r_3553)
   zymosterol [cytoplasm] <-> zymosterol [endoplasmic reticulum membrane]

288. zymosterol transport, ER membrane-lipid particle (r_3720)
   zymosterol [endoplasmic reticulum membrane] <-> zymosterol [lipid particle]

289. mannosylinositol phosphorylceramide B' (C24) [Golgi] SLIME rxn (r_1509)
   mannosylinositol phosphorylceramide B' (C24) [Golgi] -> 1.07241 mannosylinositol phosphorylceramide backbone [Golgi] + 0.284483 C18:0 chain [cytoplasm] + 0.368644 C24:0 chain [cytoplasm]
   Note: pseudo-reaction part of the SLIMEr formalism (PR #112); units in mg/gDWh

290. mannosylinositol phosphorylceramide transport (r_4054)
   mannosylinositol phosphorylceramide backbone [Golgi] -> mannosylinositol phosphorylceramide backbone [cytoplasm]
   Note: pseudo-reaction part of the SLIMEr formalism (PR #112); units in mg/gDWh

291. mannosylinositol phosphorylceramide B' (C26) [Golgi] SLIME rxn (r_1510)
   mannosylinositol phosphorylceramide B' (C26) [Golgi] -> 1.10046 mannosylinositol phosphorylceramide backbone [Golgi] + 0.284483 C18:0 chain [cytoplasm] + 0.396698 C26:0 chain [cytoplasm]
   Note: pseudo-reaction part of the SLIMEr formalism (PR #112); units in mg/gDWh

292. mannosylinositol phosphorylceramide C (C24) [Golgi] SLIME rxn (r_1511)
   mannosylinositol phosphorylceramide C (C24) [Golgi] -> 1.08841 mannosylinositol phosphorylceramide backbone [Golgi] + 0.284483 C18:0 chain [cytoplasm] + 0.368644 C24:0 chain [cytoplasm]
   Note: pseudo-reaction part of the SLIMEr formalism (PR #112); units in mg/gDWh

293. mannosylinositol phosphorylceramide C (C26) [Golgi] SLIME rxn (r_1512)
   mannosylinositol phosphorylceramide C (C26) [Golgi] -> 1.11646 mannosylinositol phosphorylceramide backbone [Golgi] + 0.284483 C18:0 chain [cytoplasm] + 0.396698 C26:0 chain [cytoplasm]
   Note: pseudo-reaction part of the SLIMEr formalism (PR #112); units in mg/gDWh

294. mannosylinositol phosphorylceramide A (C24) [Golgi] SLIME rxn (r_1513)
   mannosylinositol phosphorylceramide A (C24) [Golgi] -> 1.05641 mannosylinositol phosphorylceramide backbone [Golgi] + 0.284483 C18:0 chain [cytoplasm] + 0.368644 C24:0 chain [cytoplasm]
   Note: pseudo-reaction part of the SLIMEr formalism (PR #112); units in mg/gDWh

295. mannosylinositol phosphorylceramide A (C26) [Golgi] SLIME rxn (r_1514)
   mannosylinositol phosphorylceramide A (C26) [Golgi] -> 1.08446 mannosylinositol phosphorylceramide backbone [Golgi] + 0.284483 C18:0 chain [cytoplasm] + 0.396698 C26:0 chain [cytoplasm]
   Note: pseudo-reaction part of the SLIMEr formalism (PR #112); units in mg/gDWh

296. mannosylinositol phosphorylceramide B (C24) [Golgi] SLIME rxn (r_1515)
   mannosylinositol phosphorylceramide B (C24) [Golgi] -> 1.07241 mannosylinositol phosphorylceramide backbone [Golgi] + 0.284483 C18:0 chain [cytoplasm] + 0.368644 C24:0 chain [cytoplasm]
   Note: pseudo-reaction part of the SLIMEr formalism (PR #112); units in mg/gDWh

297. mannosylinositol phosphorylceramide B (C26) [Golgi] SLIME rxn (r_1516)
   mannosylinositol phosphorylceramide B (C26) [Golgi] -> 1.10046 mannosylinositol phosphorylceramide backbone [Golgi] + 0.284483 C18:0 chain [cytoplasm] + 0.396698 C26:0 chain [cytoplasm]
   Note: pseudo-reaction part of the SLIMEr formalism (PR #112); units in mg/gDWh

298. mannosylinositol phosphorylceramide D (C24) [Golgi] SLIME rxn (r_1517)
   mannosylinositol phosphorylceramide D (C24) [Golgi] -> 1.1044 mannosylinositol phosphorylceramide backbone [Golgi] + 0.284483 C18:0 chain [cytoplasm] + 0.368644 C24:0 chain [cytoplasm]
   Note: pseudo-reaction part of the SLIMEr formalism (PR #112); units in mg/gDWh

299. mannosylinositol phosphorylceramide D (C26) [Golgi] SLIME rxn (r_1518)
   mannosylinositol phosphorylceramide D (C26) [Golgi] -> 1.13246 mannosylinositol phosphorylceramide backbone [Golgi] + 0.284483 C18:0 chain [cytoplasm] + 0.396698 C26:0 chain [cytoplasm]
   Note: pseudo-reaction part of the SLIMEr formalism (PR #112); units in mg/gDWh

300. 1D-myo-inositol 1,3,4,5,6-pentakisphosphate diffusion (r_1560)
   myo-inositol 1,3,4,5,6-pentakisphosphate [cytoplasm] <-> myo-inositol 1,3,4,5,6-pentakisphosphate [nucleus]

301. 1D-myo-inositol 1-phosphate transport (r_1562)
   1D-myo-inositol 1-phosphate [endoplasmic reticulum] <-> 1D-myo-inositol 1-phosphate [cytoplasm]

302. 2-dehydro-3-deoxy-D-arabino-heptonate7-phohsphate transport (r_1567)
   7-phospho-2-dehydro-3-deoxy-D-arabino-heptonic acid [cytoplasm] <-> 7-phospho-2-dehydro-3-deoxy-D-arabino-heptonic acid [mitochondrion]

303. 2-dehydropantoate transport (r_1568)
   2-dehydropantoate [cytoplasm] <-> 2-dehydropantoate [mitochondrion]

304. 2-isopropylmalate transport (r_1573)
   2-isopropylmalate [cytoplasm] <-> 2-isopropylmalate [extracellular]

305. 2-isopropylmalate transport (r_1574)
   2-isopropylmalate [cytoplasm] <-> 2-isopropylmalate [mitochondrion]
   Genes: OAC1 [YKL120W]

306. 2-methyl-1-butanol transport (r_1575)
   2-methylbutanol [cytoplasm] <-> 2-methylbutanol [extracellular]

307. 2-methyl-1-butanol transport (r_1576)
   2-methylbutanol [cytoplasm] <-> 2-methylbutanol [mitochondrion]

308. 2-methylbutanal transport (r_1578)
   2-methylbutanal [cytoplasm] <-> 2-methylbutanal [extracellular]

309. 2-methylbutanal transport (r_1579)
   2-methylbutanal [cytoplasm] <-> 2-methylbutanal [mitochondrion]

310. 2-methylpropanal transport (r_1582)
   isobutyraldehyde [cytoplasm] <-> isobutyraldehyde [extracellular]

311. 2-methylpropanal transport (r_1583)
   isobutyraldehyde [cytoplasm] <-> isobutyraldehyde [mitochondrion]

312. 2-oxobutanoate transporter (r_1585)
   2-oxobutanoate [cytoplasm] <-> 2-oxobutanoate [mitochondrion]

313. 2-phenylethanol transport (r_1590)
   2-phenylethanol [extracellular] <-> 2-phenylethanol [cytoplasm]

314. 2-phenylethanol transport (r_1591)
   2-phenylethanol [mitochondrion] <-> 2-phenylethanol [cytoplasm]

315. 3-carboxy-4-methyl-2-oxopentanoate transport (r_1595)
   (2S)-2-isopropyl-3-oxosuccinate [cytoplasm] <-> (2S)-2-isopropyl-3-oxosuccinate [mitochondrion]

316. 3-methyl-oxopentanoate trasport (r_1597)
   (S)-3-methyl-2-oxopentanoate [extracellular] <-> (S)-3-methyl-2-oxopentanoate [cytoplasm]

317. 3-methyl-2-oxopentanoate transport (r_1596)
   (S)-3-methyl-2-oxopentanoate [cytoplasm] <-> (S)-3-methyl-2-oxopentanoate [mitochondrion]

318. 3-methylbutanal transport (r_1599)
   3-methylbutanal [cytoplasm] <-> 3-methylbutanal [extracellular]
   Note: MetaNetX ID curated (PR #220)

319. 3-methylbutanal transport (r_1600)
   3-methylbutanal [cytoplasm] <-> 3-methylbutanal [mitochondrion]
   Note: MetaNetX ID curated (PR #220)

320. 3-octaprenyl-4-hydroxybenzoate transport (r_1601)
   3-hexaprenyl-4-hydroxybenzoic acid [cytoplasm] <-> 3-hexaprenyl-4-hydroxybenzoic acid [mitochondrion]

321. 4-aminobenzoate transport (r_1605)
   4-aminobenzoate [cytoplasm] <-> 4-aminobenzoate [extracellular]

322. 4-aminobenzoate transport (r_1606)
   4-aminobenzoate [cytoplasm] <-> 4-aminobenzoate [mitochondrion]

323. 4-hydroxy-2-oxoglutarate transport (r_1609)
   4-hydroxy-2-oxoglutarate [cytoplasm] <-> 4-hydroxy-2-oxoglutarate [mitochondrion]

324. 4-hydroxy-2-oxoglutarate transport (r_1610)
   4-hydroxy-2-oxoglutarate [cytoplasm] <-> 4-hydroxy-2-oxoglutarate [peroxisome]

325. 4-hydroxybenzoate transport (r_1611)
   4-hydroxybenzoate [cytoplasm] <-> 4-hydroxybenzoate [mitochondrion]

326. 7,8-diaminononanoate transport (r_1628)
   7,8-diaminononanoate [extracellular] <-> 7,8-diaminononanoate [cytoplasm]

327. acetaldehyde transport (r_1632)
   acetaldehyde [mitochondrion] <-> acetaldehyde [cytoplasm]

328. acetaldehyde transport (r_1633)
   acetaldehyde [extracellular] <-> acetaldehyde [cytoplasm]

329. acetyl-CoA transport (r_1637)
   acetyl-CoA [cytoplasm] <-> acetyl-CoA [nucleus]

330. acetylcarnitine transport (r_1638)
   O-acetylcarnitine [peroxisome] -> O-acetylcarnitine [cytoplasm]

331. ADP transport (r_1644)
   ADP [cytoplasm] <-> ADP [nucleus]

332. ADP transport (r_1645)
   ADP [cytoplasm] <-> ADP [endoplasmic reticulum]

333. AMP transport (r_1656)
   AMP [nucleus] <-> AMP [cytoplasm]

334. ATP diffusion (r_1660)
   ATP [cytoplasm] <-> ATP [nucleus]

335. ATP transport (r_1661)
   ATP [cytoplasm] <-> ATP [endoplasmic reticulum]

336. bicarbonate transport (r_1669)
   bicarbonate [cytoplasm] <-> bicarbonate [nucleus]

337. CDP transport (r_1675)
   CDP [cytoplasm] <-> CDP [nucleus]

338. ceramide transport (r_1676)
   ceramide-1 (C24) [Golgi] <-> ceramide-1 (C24) [endoplasmic reticulum]

339. ceramide transport (r_1677)
   ceramide-2 (C24) [Golgi] <-> ceramide-2 (C24) [endoplasmic reticulum]

340. ceramide transport (r_1678)
   ceramide-4 (C24) [Golgi] <-> ceramide-4 (C24) [endoplasmic reticulum]

341. ceramide transport (r_1679)
   ceramide-1 (C26) [Golgi] <-> ceramide-1 (C26) [endoplasmic reticulum]

342. ceramide transport (r_1680)
   ceramide-2 (C26) [Golgi] <-> ceramide-2 (C26) [endoplasmic reticulum]

343. ceramide transport (r_1681)
   ceramide-4 (C26) [Golgi] <-> ceramide-4 (C26) [endoplasmic reticulum]

344. choline transport (r_1684)
   choline [cell envelope] <-> choline [cytoplasm]
   Genes: HNM1 [YGL077C] or PNS1 [YOR161C]

345. Protein PNS1 (pH nine-sensitive protein 1) (r_4332)
   choline [cytoplasm] <-> choline [extracellular]
   Genes: PNS1 [YOR161C]
   Note: added after new annotation (PR #142)

346. choline transport (r_1125)
   choline [extracellular] + H+ [extracellular] -> choline [cytoplasm] + H+ [cytoplasm]
   Genes: HNM1 [YGL077C]

347. citrate transport (r_1686)
   citrate [extracellular] <-> citrate [cytoplasm]

348. AKG transporter, mitochonrial (r_1112)
   2-oxoglutarate [cytoplasm] + citrate [mitochondrion] <-> 2-oxoglutarate [mitochondrion] + citrate [cytoplasm]
   Genes: YHM2 [YMR241W]

349. 2-oxoadipate and 2-oxoglutarate transport (r_1099)
   2-oxoadipic acid [mitochondrion] + 2-oxoglutarate [cytoplasm] <-> 2-oxoadipic acid [cytoplasm] + 2-oxoglutarate [mitochondrion]
   Genes: ODC2 [YOR222W] or ODC1 [YPL134C]

350. oxoglutarate/malate exchange (r_2132)
   (S)-malate [cytoplasm] + 2-oxoglutarate [mitochondrion] -> (S)-malate [mitochondrion] + 2-oxoglutarate [cytoplasm]
   Genes: ODC2 [YOR222W] or ODC1 [YPL134C]

351. citrate transport (r_1126)
   (S)-malate [mitochondrion] + citrate [cytoplasm] <-> (S)-malate [cytoplasm] + citrate [mitochondrion]
   Genes: CTP1 [YBR291C]

352. malate transport (r_1226)
   (S)-malate [cytoplasm] + phosphate [mitochondrion] -> (S)-malate [mitochondrion] + phosphate [cytoplasm]
   Genes: DIC1 [YLR348C]

353. alpha-ketoglutarate/malate transporter (r_1652)
   (S)-malate [extracellular] + 2-oxoglutarate [cytoplasm] <-> (S)-malate [cytoplasm] + 2-oxoglutarate [extracellular]

354. citrate/malate antiport (r_1689)
   (S)-malate [cytoplasm] + citrate [peroxisome] <-> (S)-malate [peroxisome] + citrate [cytoplasm]

355. malate/oxaloacetate shuttle (r_1930)
   (S)-malate [peroxisome] + oxaloacetate [cytoplasm] <-> (S)-malate [cytoplasm] + oxaloacetate [peroxisome]

356. L-malate transport (r_1901)
   (S)-malate [extracellular] <-> (S)-malate [cytoplasm]

357. citrate transport (r_1127)
   citrate [cytoplasm] + phosphoenolpyruvate [mitochondrion] <-> citrate [mitochondrion] + phosphoenolpyruvate [cytoplasm]
   Genes: CTP1 [YBR291C]

358. citrate transport (r_1128)
   citrate [cytoplasm] + isocitrate [mitochondrion] <-> citrate [mitochondrion] + isocitrate [cytoplasm]
   Genes: CTP1 [YBR291C]

359. citrate/isocitrate antiport (r_1688)
   citrate [cytoplasm] + isocitrate [peroxisome] <-> citrate [peroxisome] + isocitrate [cytoplasm]

360. Phosphoenolpyruvate transport in via proton symport (r_4455)
   H+ [extracellular] + phosphoenolpyruvate [extracellular] <-> H+ [cytoplasm] + phosphoenolpyruvate [cytoplasm]
   Note: added after the Biolog update (PR #149); seed:rxn05630;phosphoenolpyruvate_P Source

361. 2-oxoglutarate transport (r_1588)
   2-oxoglutarate [extracellular] <-> 2-oxoglutarate [cytoplasm]

362. 2-oxoglutarate transport (r_1587)
   2-oxoglutarate [cytoplasm] <-> 2-oxoglutarate [nucleus]

363. AKG transporter, peroxisome (r_1647)
   2-oxoglutarate [cytoplasm] <-> 2-oxoglutarate [peroxisome]

364. CO2 transport (r_1691)
   CO2 [cytoplasm] <-> CO2 [endoplasmic reticulum]

365. CO2 transport (r_1694)
   CO2 [nucleus] <-> CO2 [cytoplasm]

366. CO2 transport (r_1695)
   CO2 [cytoplasm] <-> CO2 [peroxisome]

367. CO2 transport (r_1696)
   CO2 [cytoplasm] <-> CO2 [mitochondrion]

368. CO2 transport (r_1697)
   CO2 [cytoplasm] <-> CO2 [extracellular]

369. coenzyme A transport (r_1698)
   CoA [cytoplasm] <-> CoA [endoplasmic reticulum]

370. coenzyme A transport (r_1699)
   CoA [cytoplasm] <-> CoA [nucleus]

371. coenzyme A transport (r_1700)
   CoA [peroxisome] <-> CoA [cytoplasm]

372. D-arabinose transport (r_1707)
   D-arabinose [extracellular] <-> D-arabinose [cytoplasm]
   Genes: HXT7 [YDR342C] or HXT4 [YHR092C]

373. D-erythrose 4-phosphate transport (r_1708)
   D-erythrose 4-phosphate [cytoplasm] <-> D-erythrose 4-phosphate [mitochondrion]

374. D-glucosamine 6-phosphate uniport (r_1713)
   alpha-D-glucosamine 6-phosphate [extracellular] <-> alpha-D-glucosamine 6-phosphate [cytoplasm]

375. D-sorbitol transport (r_1717)
   D-glucitol [extracellular] <-> D-glucitol [cytoplasm]
   Genes: HXT15 [YDL245C] or HXT13 [YEL069C] or HXT16 [YJR158W] or HXT17 [YNR072W]

376. D-xylose transport (r_1719)
   D-xylose [extracellular] <-> D-xylose [cytoplasm]
   Genes: HXT4 [YHR092C]

377. dADP transport (r_1720)
   dADP [cytoplasm] <-> dADP [nucleus]

378. dCDP transport (r_1721)
   dCDP [cytoplasm] <-> dCDP [nucleus]

379. deamino-NAD+ diffusion (r_1726)
   deamido-NAD(+) [cytoplasm] <-> deamido-NAD(+) [nucleus]

380. deoxyadenosine transport (r_1728)
   2'-deoxyadenosine [extracellular] -> 2'-deoxyadenosine [cytoplasm]

381. deoxycytidine transport (r_1731)
   deoxycytidine [extracellular] -> deoxycytidine [cytoplasm]

382. deoxyguanosine transport (r_1732)
   2'-deoxyguanosine [extracellular] -> 2'-deoxyguanosine [cytoplasm]

383. deoxyinosine transport (r_1733)
   2'-deoxyinosine [extracellular] -> 2'-deoxyinosine [cytoplasm]

384. deoxyuridine transport (r_1735)
   2'-deoxyuridine [extracellular] -> 2'-deoxyuridine [cytoplasm]
   Genes: FUI1 [YBL042C]

385. dGDP transport (r_1737)
   dGDP [cytoplasm] <-> dGDP [nucleus]

386. dhnpt transport (r_1738)
   7,8-dihydroneopterin [cytoplasm] <-> 7,8-dihydroneopterin [mitochondrion]

387. dihydrofolate transport (r_1743)
   dihydrofolic acid [cytoplasm] <-> dihydrofolic acid [mitochondrion]

388. dihydropteroate transport (r_1745)
   7,8-dihydropteroate [cytoplasm] <-> 7,8-dihydropteroate [mitochondrion]
   Note: MetaNetX ID curated (PR #220)

389. dihydroxyacetone phosphate transport (r_1746)
   dihydroxyacetone phosphate [mitochondrion] <-> dihydroxyacetone phosphate [cytoplasm]

390. dihydroxyacetone phosphate transport, cytoplasm-ER membrane (r_3535)
   dihydroxyacetone phosphate [cytoplasm] <-> dihydroxyacetone phosphate [endoplasmic reticulum membrane]

391. dihydroxyacetone phosphate transport, cytoplasm-lipid particle (r_3582)
   dihydroxyacetone phosphate [cytoplasm] <-> dihydroxyacetone phosphate [lipid particle]

392. diphosphate transport (r_1747)
   diphosphate [cytoplasm] <-> diphosphate [peroxisome]

393. dolichol phosphate transport (r_1748)
   dolichyl phosphate [cytoplasm] <-> dolichyl phosphate [endoplasmic reticulum]

394. dTTP uniport (r_1750)
   dTTP [extracellular] <-> dTTP [cytoplasm]

395. dUDP diffusion (r_1751)
   dUDP [cytoplasm] <-> dUDP [nucleus]

396. dUMP transport (r_1752)
   dUMP [cytoplasm] <-> dUMP [nucleus]

397. ethanol transport (r_1762)
   ethanol [cytoplasm] <-> ethanol [extracellular]

398. ethanol transport, mitochondrial (r_1763)
   ethanol [cytoplasm] <-> ethanol [mitochondrion]

399. farnesyl diphosphate transport (r_1766)
   farnesyl diphosphate [cytoplasm] <-> farnesyl diphosphate [mitochondrion]

400. myristate (n-C14:0) transport (r_1777)
   myristate [extracellular] <-> myristate [cytoplasm]